# Biosynthesis of secondary metabolites - Escherichia coli 55989 (EAEC) (part 1 of 3)
KEGG pathway eck01110
Organism: Escherichia coli 55989 (EAEC) (Prokaryotes > Bacteria > Enterobacteria > Escherichia)
The steps and any description are KEGG's general ones. This genome's genes are matched to them by orthology.
Class: Pathway map

## Heme biosynthesis, plants and bacteria, glutamate => heme (module M00121, complete in this genome)
1. L-Glutamate <=> L-Glutamyl-tRNA(Glu). tRNA(Glu) + L-Glutamate + ATP <=> L-Glutamyl-tRNA(Glu) + Diphosphate + AMP (R05578, EC 6.1.1.17). Catalysed by glutamyl-tRNA synthetase: gltX (EC55989_2693).
2. L-Glutamyl-tRNA(Glu) <=> (S)-4-Amino-5-oxopentanoate. L-Glutamyl-tRNA(Glu) + NADPH + H+ <=> (S)-4-Amino-5-oxopentanoate + tRNA(Glu) + NADP+ (R04109, EC 1.2.1.70). Catalysed by glutamyl-tRNA reductase: hemA (EC55989_1306).
3. (S)-4-Amino-5-oxopentanoate <=> 5-Aminolevulinate. 5-Aminolevulinate <=> (S)-4-Amino-5-oxopentanoate (R02272, EC 5.4.3.8). Catalysed by glutamate-1-semialdehyde 2,1-aminomutase: hemL (EC55989_0148).
4. 5-Aminolevulinate <=> Porphobilinogen. 2 5-Aminolevulinate <=> Porphobilinogen + 2 H2O (R00036, EC 4.2.1.24). Catalysed by porphobilinogen synthase: hemB (EC55989_0376).
5. Porphobilinogen <=> Hydroxymethylbilane. 4 Porphobilinogen + H2O <=> Hydroxymethylbilane + 4 Ammonia (R00084, EC 2.5.1.61). Catalysed by hydroxymethylbilane synthase: hemC (EC55989_4275).
6. Hydroxymethylbilane <=> Uroporphyrinogen III. Hydroxymethylbilane <=> Uroporphyrinogen III + H2O (R03165, EC 4.2.1.75). Catalysed by uroporphyrinogen-III synthase: hemD (EC55989_4274).
7. Uroporphyrinogen III <=> Coproporphyrinogen III. Uroporphyrinogen III <=> Coproporphyrinogen III + 4 CO2 (R03197, EC 4.1.1.37). Catalysed by uroporphyrinogen decarboxylase: hemE (EC55989_4482).
8. Coproporphyrinogen III <=> Protoporphyrinogen IX. Coproporphyrinogen III + Oxygen <=> Protoporphyrinogen IX + 2 CO2 + 2 H2O (R03220, EC 1.3.3.3). Catalysed by coproporphyrinogen III oxidase: hemF (EC55989_2725). Alternatively: Coproporphyrinogen III + 2 S-Adenosyl-L-methionine <=> Protoporphyrinogen IX + 2 CO2 + 2 L-Methionine + 2 5'-Deoxyadenosine (R06895, EC 1.3.98.3). Catalysed by oxygen-independent coproporphyrinogen III oxidase: hemN (EC55989_4342).
9. Protoporphyrinogen IX <=> Protoporphyrin. Protoporphyrinogen IX + 3 Quinone <=> Protoporphyrin + 3 Hydroquinone (R09489, EC 1.3.5.3). Catalysed by menaquinone-dependent protoporphyrinogen oxidase: hemG (EC55989_4325).
10. Protoporphyrin <=> Heme. Protoporphyrin + Fe2+ <=> Heme + 2 H+ (R00310, EC 4.98.1.1). Catalysed by protoporphyrin/coproporphyrin ferrochelatase: hemH (EC55989_0488).

## Valine/isoleucine biosynthesis, pyruvate => valine / 2-oxobutanoate => isoleucine (module M00019, complete in this genome)
1. Pyruvate <=> (S)-2-Acetolactate. (S)-2-Acetolactate + CO2 <=> 2 Pyruvate (R00226, EC 2.2.1.6). Catalysed by acetolactate synthase I/II/III large subunit: ilvI (EC55989_0074), ilvB (EC55989_4139), ilvG (EC55989_4240); acetolactate synthase I/III small subunit: ilvH (EC55989_0075), ilvN (EC55989_4138); acetolactate synthase II small subunit: ilvM (EC55989_4241).
2. (S)-2-Acetolactate <=> 3-Hydroxy-3-methyl-2-oxobutanoic acid (R05071, EC 1.1.1.86). Catalysed by ketol-acid reductoisomerase: ilvC (EC55989_4246).
3. 3-Hydroxy-3-methyl-2-oxobutanoic acid <=> (R)-2,3-Dihydroxy-3-methylbutanoate. (R)-2,3-Dihydroxy-3-methylbutanoate + NADP+ <=> 3-Hydroxy-3-methyl-2-oxobutanoic acid + NADPH + H+ (R04440, EC 1.1.1.86). Catalysed by ketol-acid reductoisomerase: ilvC.
  Alternative to steps 2-3: (S)-2-Acetolactate => (R)-2,3-Dihydroxy-3-methylbutanoate. (R)-2,3-Dihydroxy-3-methylbutanoate + NADP+ <=> (S)-2-Acetolactate + NADPH + H+ (R04439, EC 1.1.1.86). Catalysed by ketol-acid reductoisomerase: ilvC.
4. (R)-2,3-Dihydroxy-3-methylbutanoate <=> 3-Methyl-2-oxobutanoic acid. (R)-2,3-Dihydroxy-3-methylbutanoate <=> 3-Methyl-2-oxobutanoic acid + H2O (R04441, EC 4.2.1.9). Catalysed by dihydroxy-acid dehydratase: ilvD (EC55989_4243).
5. 3-Methyl-2-oxobutanoic acid <=> L-Valine. L-Valine + 2-Oxoglutarate <=> 3-Methyl-2-oxobutanoic acid + L-Glutamate (R01214, EC 2.6.1.42). Catalysed by branched-chain amino acid aminotransferase: ilvE (EC55989_4242).
6. New starting compound: 2-Oxobutanoate <=> (S)-2-Aceto-2-hydroxybutanoate. Pyruvate + 2-Oxobutanoate <=> (S)-2-Aceto-2-hydroxybutanoate + CO2 (R08648, EC 2.2.1.6). Catalysed by acetolactate synthase I/II/III large subunit: ilvI, ilvB, ilvG; acetolactate synthase I/III small subunit: ilvH, ilvN; acetolactate synthase II small subunit: ilvM.
7. (S)-2-Aceto-2-hydroxybutanoate <=> (R)-3-Hydroxy-3-methyl-2-oxopentanoate (R05069, EC 1.1.1.86). Catalysed by ketol-acid reductoisomerase: ilvC.
8. (R)-3-Hydroxy-3-methyl-2-oxopentanoate <=> (R)-2,3-Dihydroxy-3-methylpentanoate. (R)-2,3-Dihydroxy-3-methylpentanoate + NADP+ <=> (R)-3-Hydroxy-3-methyl-2-oxopentanoate + NADPH + H+ (R05068, EC 1.1.1.86). Catalysed by ketol-acid reductoisomerase: ilvC.
9. (R)-2,3-Dihydroxy-3-methylpentanoate <=> (S)-3-Methyl-2-oxopentanoic acid. (R)-2,3-Dihydroxy-3-methylpentanoate <=> (S)-3-Methyl-2-oxopentanoic acid + H2O (R05070, EC 4.2.1.9). Catalysed by dihydroxy-acid dehydratase: ilvD.
10. (S)-3-Methyl-2-oxopentanoic acid <=> L-Isoleucine. L-Isoleucine + 2-Oxoglutarate <=> (S)-3-Methyl-2-oxopentanoic acid + L-Glutamate (R02199, EC 2.6.1.42). Catalysed by branched-chain amino acid aminotransferase: ilvE.

## Histidine biosynthesis, PRPP => histidine (module M00026, complete in this genome)
1. 5-Phospho-alpha-D-ribose 1-diphosphate <=> 1-(5-Phospho-D-ribosyl)-ATP. 1-(5-Phospho-D-ribosyl)-ATP + Diphosphate <=> ATP + 5-Phospho-alpha-D-ribose 1-diphosphate (R01071, EC 2.4.2.17). Catalysed by ATP phosphoribosyltransferase: hisG (EC55989_2278).
2. 1-(5-Phospho-D-ribosyl)-ATP <=> Phosphoribosyl-AMP. 1-(5-Phospho-D-ribosyl)-ATP + H2O <=> Phosphoribosyl-AMP + Diphosphate (R04035, EC 3.6.1.31). Catalysed by phosphoribosyl-AMP cyclohydrolase / phosphoribosyl-ATP pyrophosphohydrolase: hisI (EC55989_2285).
3. Phosphoribosyl-AMP <=> 5-(5-Phospho-D-ribosylaminoformimino)-1-(5-phosphoribosyl)-imidazole-4-carboxamide. Phosphoribosyl-AMP + H2O <=> 5-(5-Phospho-D-ribosylaminoformimino)-1-(5-phosphoribosyl)-imidazole-4-carboxamide (R04037, EC 3.5.4.19). Catalysed by phosphoribosyl-AMP cyclohydrolase / phosphoribosyl-ATP pyrophosphohydrolase: hisI.
4. 5-(5-Phospho-D-ribosylaminoformimino)-1-(5-phosphoribosyl)-imidazole-4-carboxamide <=> N-(5'-Phospho-D-1'-ribulosylformimino)-5-amino-1-(5''-phospho-D-ribosyl)-4-imidazolecarboxamide (R04640, EC 5.3.1.16). Catalysed by phosphoribosylformimino-5-aminoimidazole carboxamide ribotide isomerase: hisA (EC55989_2283).
5. N-(5'-Phospho-D-1'-ribulosylformimino)-5-amino-1-(5''-phospho-D-ribosyl)-4-imidazolecarboxamide <=> D-erythro-1-(Imidazol-4-yl)glycerol 3-phosphate. N-(5'-Phospho-D-1'-ribulosylformimino)-5-amino-1-(5''-phospho-D-ribosyl)-4-imidazolecarboxamide + L-Glutamine <=> D-erythro-1-(Imidazol-4-yl)glycerol 3-phosphate + 1-(5'-Phosphoribosyl)-5-amino-4-imidazolecarboxamide + L-Glutamate (R04558, EC 4.3.2.10). Catalysed by imidazole glycerol-phosphate synthase subunit HisF: hisF (EC55989_2284); imidazole glycerol-phosphate synthase subunit HisH: hisH (EC55989_2282).
6. D-erythro-1-(Imidazol-4-yl)glycerol 3-phosphate <=> 3-(Imidazol-4-yl)-2-oxopropyl phosphate. D-erythro-1-(Imidazol-4-yl)glycerol 3-phosphate <=> 3-(Imidazol-4-yl)-2-oxopropyl phosphate + H2O (R03457, EC 4.2.1.19). Catalysed by imidazoleglycerol-phosphate dehydratase / histidinol-phosphatase: hisB (EC55989_2281).
7. 3-(Imidazol-4-yl)-2-oxopropyl phosphate <=> L-Histidinol phosphate. L-Histidinol phosphate + 2-Oxoglutarate <=> 3-(Imidazol-4-yl)-2-oxopropyl phosphate + L-Glutamate (R03243, EC 2.6.1.9). Catalysed by histidinol-phosphate aminotransferase: hisC (EC55989_2280).
8. L-Histidinol phosphate <=> L-Histidinol. L-Histidinol phosphate + H2O <=> L-Histidinol + Orthophosphate (R03013, EC 3.1.3.15). Catalysed by imidazoleglycerol-phosphate dehydratase / histidinol-phosphatase: hisB.
9. L-Histidinol <=> L-Histidinal. L-Histidinol + NAD+ <=> L-Histidinal + NADH + H+ (R03012, EC 1.1.1.23). Catalysed by histidinol dehydrogenase: hisD (EC55989_2279).
10. L-Histidinal <=> L-Histidine. L-Histidinal + H2O + NAD+ <=> L-Histidine + NADH + H+ (R01163, EC 1.1.1.23). Catalysed by histidinol dehydrogenase: hisD.

## Riboflavin biosynthesis, plants and bacteria, GTP => riboflavin/FMN/FAD (module M00125, complete in this genome)
1. GTP <=> 2,5-Diamino-6-(5-phospho-D-ribosylamino)pyrimidin-4(3H)-one. GTP + 4 H2O <=> Formate + 2,5-Diamino-6-(5-phospho-D-ribosylamino)pyrimidin-4(3H)-one + 2 Orthophosphate (R00425, EC 3.5.4.25). Catalysed by GTP cyclohydrolase II: ribA (EC55989_1438).
2. 2,5-Diamino-6-(5-phospho-D-ribosylamino)pyrimidin-4(3H)-one <=> 5-Amino-6-(5'-phosphoribosylamino)uracil. 2,5-Diamino-6-(5-phospho-D-ribosylamino)pyrimidin-4(3H)-one + H2O <=> 5-Amino-6-(5'-phosphoribosylamino)uracil + Ammonia (R03459, EC 3.5.4.26). Catalysed by diaminohydroxyphosphoribosylaminopyrimidine deaminase / 5-amino-6-(5-phosphoribosylamino)uracil reductase: ribD (EC55989_0424).
3. 5-Amino-6-(5'-phosphoribosylamino)uracil <=> 5-Amino-6-(5'-phospho-D-ribitylamino)uracil. 5-Amino-6-(5'-phospho-D-ribitylamino)uracil + NADP+ <=> 5-Amino-6-(5'-phosphoribosylamino)uracil + NADPH + H+ (R03458, EC 1.1.1.193). Catalysed by diaminohydroxyphosphoribosylaminopyrimidine deaminase / 5-amino-6-(5-phosphoribosylamino)uracil reductase: ribD.
4. 5-Amino-6-(5'-phospho-D-ribitylamino)uracil <=> 5-Amino-6-(1-D-ribitylamino)uracil. 5-Amino-6-(5'-phospho-D-ribitylamino)uracil + H2O <=> 5-Amino-6-(1-D-ribitylamino)uracil + Orthophosphate (R07280, EC 3.1.3.104). Catalysed by FMN hydrolase / 5-amino-6-(5-phospho-D-ribitylamino)uracil phosphatase: ybjI (EC55989_0889); FMN hydrolase / 5-amino-6-(5-phospho-D-ribitylamino)uracil phosphatase: yigB (EC55989_4286).
5. New starting compound: D-Ribulose 5-phosphate <=> L-3,4-Dihydroxybutan-2-one 4-phosphate. D-Ribulose 5-phosphate <=> L-3,4-Dihydroxybutan-2-one 4-phosphate + Formate (R07281, EC 4.1.99.12). Catalysed by 3,4-dihydroxy 2-butanone 4-phosphate synthase: ribB (EC55989_3457).
6. 5-Amino-6-(1-D-ribitylamino)uracil + L-3,4-Dihydroxybutan-2-one 4-phosphate <=> 6,7-Dimethyl-8-(D-ribityl)lumazine. 5-Amino-6-(1-D-ribitylamino)uracil + L-3,4-Dihydroxybutan-2-one 4-phosphate <=> 6,7-Dimethyl-8-(D-ribityl)lumazine + 2 H2O + Orthophosphate (R04457, EC 2.5.1.78). Catalysed by 6,7-dimethyl-8-ribityllumazine synthase: ribE (EC55989_0425).
7. 6,7-Dimethyl-8-(D-ribityl)lumazine <=> Riboflavin. 2 6,7-Dimethyl-8-(D-ribityl)lumazine <=> Riboflavin + 5-Amino-6-(1-D-ribitylamino)uracil (R00066, EC 2.5.1.9). Catalysed by riboflavin synthase: ribC (EC55989_1830).
8. Riboflavin <=> FMN. ATP + Riboflavin <=> ADP + FMN (R00549, EC 2.7.1.26). Catalysed by riboflavin kinase / FMN adenylyltransferase: ribF (EC55989_0024).
9. FMN <=> FAD. ATP + FMN <=> Diphosphate + FAD (R00161, EC 2.7.7.2). Catalysed by riboflavin kinase / FMN adenylyltransferase: ribF.

## Menaquinone biosynthesis, chorismate (+ polyprenyl-PP) => menaquinol (module M00116, complete in this genome)
1. Chorismate <=> Isochorismate (R01717, EC 5.4.4.2). Catalysed by isochorismate synthase: entC (EC55989_0585); menaquinone-specific isochorismate synthase: menF (EC55989_2513).
2. Isochorismate <=> 2-Succinyl-5-enolpyruvyl-6-hydroxy-3-cyclohexene-1-carboxylate. Isochorismate + 2-Oxoglutarate <=> 2-Succinyl-5-enolpyruvyl-6-hydroxy-3-cyclohexene-1-carboxylate + CO2 (R08165, EC 2.2.1.9). Catalysed by 2-succinyl-5-enolpyruvyl-6-hydroxy-3-cyclohexene-1-carboxylate synthase: menD (EC55989_2512).
3. 2-Succinyl-5-enolpyruvyl-6-hydroxy-3-cyclohexene-1-carboxylate <=> (1R,6R)-6-Hydroxy-2-succinylcyclohexa-2,4-diene-1-carboxylate. 2-Succinyl-5-enolpyruvyl-6-hydroxy-3-cyclohexene-1-carboxylate <=> (1R,6R)-6-Hydroxy-2-succinylcyclohexa-2,4-diene-1-carboxylate + Pyruvate (R08166, EC 4.2.99.20). Catalysed by 2-succinyl-6-hydroxy-2,4-cyclohexadiene-1-carboxylate synthase: yfbB (EC55989_2511).
4. (1R,6R)-6-Hydroxy-2-succinylcyclohexa-2,4-diene-1-carboxylate <=> 2-Succinylbenzoate. 2-Succinylbenzoate + H2O <=> (1R,6R)-6-Hydroxy-2-succinylcyclohexa-2,4-diene-1-carboxylate (R04031, EC 4.2.1.113). Catalysed by o-succinylbenzoate synthase: menC (EC55989_2509).
5. 2-Succinylbenzoate <=> 2-Succinylbenzoyl-CoA. ATP + 2-Succinylbenzoate + CoA <=> AMP + Diphosphate + 2-Succinylbenzoyl-CoA (R04030, EC 6.2.1.26). Catalysed by o-succinylbenzoate---CoA ligase: menE (EC55989_2508).
6. 2-Succinylbenzoyl-CoA <=> 1,4-Dihydroxy-2-naphthoyl-CoA. 2-Succinylbenzoyl-CoA <=> 1,4-Dihydroxy-2-naphthoyl-CoA + H2O (R07263, EC 4.1.3.36). Catalysed by naphthoate synthase: menB (EC55989_2510).
7. 1,4-Dihydroxy-2-naphthoyl-CoA <=> 1,4-Dihydroxy-2-naphthoate. 1,4-Dihydroxy-2-naphthoyl-CoA + H2O <=> 1,4-Dihydroxy-2-naphthoate + CoA (R07262, EC 3.1.2.28). Catalysed by 1,4-dihydroxy-2-naphthoyl-CoA hydrolase: ydiI (EC55989_1853).
8. 1,4-Dihydroxy-2-naphthoate + all-trans-Polyprenyl diphosphate <=> Demethylmenaquinol. all-trans-Polyprenyl diphosphate + 1,4-Dihydroxy-2-naphthoate <=> Demethylmenaquinol + Diphosphate + CO2 (R10757, EC 2.5.1.74). Catalysed by 1,4-dihydroxy-2-naphthoate polyprenyltransferase: menA (EC55989_4408).
9. Demethylmenaquinol <=> Menaquinol. Demethylmenaquinol + S-Adenosyl-L-methionine <=> Menaquinol + S-Adenosyl-L-homocysteine (R09736, EC 2.1.1.163). Catalysed by demethylmenaquinone methyltransferase / 2-methoxy-6-polyprenyl-1,4-benzoquinol methylase: ubiE (EC55989_4310).

## Ubiquinone biosynthesis, prokaryotes, chorismate (+ polyprenyl-PP) => ubiquinol (module M00117, complete in this genome)
1. Chorismate <=> 4-Hydroxybenzoate. 4-Hydroxybenzoate + Pyruvate <=> Chorismate (R01302, EC 4.1.3.40). Catalysed by chorismate lyase: ubiC (EC55989_4531).
2. 4-Hydroxybenzoate + all-trans-Polyprenyl diphosphate <=> 4-Hydroxy-3-polyprenylbenzoate. all-trans-Polyprenyl diphosphate + 4-Hydroxybenzoate <=> 4-Hydroxy-3-polyprenylbenzoate + Diphosphate (R05000, EC 2.5.1.39). Catalysed by 4-hydroxybenzoate polyprenyltransferase: ubiA (EC55989_4532).
3. 4-Hydroxy-3-polyprenylbenzoate <=> 2-Polyprenylphenol. 2-Polyprenylphenol + CO2 <=> 4-Hydroxy-3-polyprenylbenzoate (R04985, EC 4.1.1.98). Catalysed by 4-hydroxy-3-polyprenylbenzoate decarboxylase: ubiD (EC55989_4318); flavin prenyltransferase: ubiX (EC55989_2555), EC55989_3010.
4. 2-Polyprenylphenol <=> 2-Polyprenyl-6-hydroxyphenol. 2-Polyprenylphenol + NADPH + H+ + Oxygen <=> 2-Polyprenyl-6-hydroxyphenol + NADP+ + H2O (R08768, EC 1.14.13.240). Catalysed by 2-polyprenylphenol 6-hydroxylase: visC (EC55989_3194).
5. 2-Polyprenyl-6-hydroxyphenol <=> 2-Polyprenyl-6-methoxyphenol. 2-Polyprenyl-6-hydroxyphenol + S-Adenosyl-L-methionine <=> 2-Polyprenyl-6-methoxyphenol + S-Adenosyl-L-homocysteine (R08769, EC 2.1.1.222). Catalysed by 2-polyprenyl-6-hydroxyphenyl methylase / 3-demethylubiquinone-9 3-methyltransferase: ubiG (EC55989_2480).
6. 2-Polyprenyl-6-methoxyphenol <=> 2-Methoxy-6-all-trans-polyprenyl-1,4-benzoquinol. 2-Polyprenyl-6-methoxyphenol + Oxygen <=> 2-Methoxy-6-all-trans-polyprenyl-1,4-benzoquinol + H2O (R12658, EC 1.14.13.-). Catalysed by 2-octaprenyl-6-methoxyphenol hydroxylase: ubiH (EC55989_3195).
7. 2-Methoxy-6-all-trans-polyprenyl-1,4-benzoquinol <=> 5-Methoxy-2-methyl-3-(all-trans-polyprenyl)benzene-1,4-diol. S-Adenosyl-L-methionine + 2-Methoxy-6-all-trans-polyprenyl-1,4-benzoquinol <=> S-Adenosyl-L-homocysteine + 5-Methoxy-2-methyl-3-(all-trans-polyprenyl)benzene-1,4-diol (R09737, EC 2.1.1.201). Catalysed by demethylmenaquinone methyltransferase / 2-methoxy-6-polyprenyl-1,4-benzoquinol methylase: ubiE.
8. 5-Methoxy-2-methyl-3-(all-trans-polyprenyl)benzene-1,4-diol <=> 3-Demethylubiquinol. 5-Methoxy-2-methyl-3-(all-trans-polyprenyl)benzene-1,4-diol + Reduced acceptor + Oxygen <=> 3-Demethylubiquinol + Acceptor + H2O (R12067, EC 1.14.99.60). Catalysed by 3-demethoxyubiquinol 3-hydroxylase: ubiF (EC55989_0657).
9. 3-Demethylubiquinol <=> Ubiquinol. S-Adenosyl-L-methionine + 3-Demethylubiquinol <=> S-Adenosyl-L-homocysteine + Ubiquinol (R12657, EC 2.1.1.64). Catalysed by 2-polyprenyl-6-hydroxyphenyl methylase / 3-demethylubiquinone-9 3-methyltransferase: ubiG.

## C5 isoprenoid biosynthesis, non-mevalonate pathway (module M00096, complete in this genome)
1. D-Glyceraldehyde 3-phosphate + Pyruvate <=> 1-Deoxy-D-xylulose 5-phosphate. Pyruvate + D-Glyceraldehyde 3-phosphate <=> 1-Deoxy-D-xylulose 5-phosphate + CO2 (R05636, EC 2.2.1.7). Catalysed by 1-deoxy-D-xylulose-5-phosphate synthase: dxs (EC55989_0430).
2. 1-Deoxy-D-xylulose 5-phosphate <=> 2-C-Methyl-D-erythritol 4-phosphate. 2-C-Methyl-D-erythritol 4-phosphate + NADP+ <=> 1-Deoxy-D-xylulose 5-phosphate + NADPH + H+ (R05688, EC 1.1.1.267). Catalysed by 1-deoxy-D-xylulose-5-phosphate reductoisomerase: dxr (EC55989_0167).
3. 2-C-Methyl-D-erythritol 4-phosphate <=> 4-(Cytidine 5'-diphospho)-2-C-methyl-D-erythritol. 2-C-Methyl-D-erythritol 4-phosphate + CTP <=> 4-(Cytidine 5'-diphospho)-2-C-methyl-D-erythritol + Diphosphate (R05633, EC 2.7.7.60). Catalysed by 2-C-methyl-D-erythritol 4-phosphate cytidylyltransferase: ispD (EC55989_3019).
4. 4-(Cytidine 5'-diphospho)-2-C-methyl-D-erythritol <=> 2-Phospho-4-(cytidine 5'-diphospho)-2-C-methyl-D-erythritol. 4-(Cytidine 5'-diphospho)-2-C-methyl-D-erythritol + ATP <=> 2-Phospho-4-(cytidine 5'-diphospho)-2-C-methyl-D-erythritol + ADP (R05634, EC 2.7.1.148). Catalysed by 4-diphosphocytidyl-2-C-methyl-D-erythritol kinase: ispE (EC55989_1304).
5. 2-Phospho-4-(cytidine 5'-diphospho)-2-C-methyl-D-erythritol <=> 2-C-Methyl-D-erythritol 2,4-cyclodiphosphate. 2-Phospho-4-(cytidine 5'-diphospho)-2-C-methyl-D-erythritol <=> 2-C-Methyl-D-erythritol 2,4-cyclodiphosphate + CMP (R05637, EC 4.6.1.12). Catalysed by 2-C-methyl-D-erythritol 2,4-cyclodiphosphate synthase: ispF (EC55989_3018).
6. 2-C-Methyl-D-erythritol 2,4-cyclodiphosphate <=> 1-Hydroxy-2-methyl-2-butenyl 4-diphosphate. 2-C-Methyl-D-erythritol 2,4-cyclodiphosphate + 2 Reduced ferredoxin <=> 1-Hydroxy-2-methyl-2-butenyl 4-diphosphate + H2O + 2 Oxidized ferredoxin (R08689, EC 1.17.7.1). Catalysed by (E)-4-hydroxy-3-methylbut-2-enyl-diphosphate synthase: ispG (EC55989_2800). Alternatively: 1-Hydroxy-2-methyl-2-butenyl 4-diphosphate + H2O + Oxidized flavodoxin <=> 2-C-Methyl-D-erythritol 2,4-cyclodiphosphate + Reduced flavodoxin (R10859, EC 1.17.7.3). Catalysed by (E)-4-hydroxy-3-methylbut-2-enyl-diphosphate synthase: ispG.
7. 1-Hydroxy-2-methyl-2-butenyl 4-diphosphate <=> Isopentenyl diphosphate. 1-Hydroxy-2-methyl-2-butenyl 4-diphosphate + 2 Reduced ferredoxin + 2 H+ <=> Isopentenyl diphosphate + 2 Oxidized ferredoxin + H2O (R05884, EC 1.17.7.4). Catalysed by 4-hydroxy-3-methylbut-2-en-1-yl diphosphate reductase: ispH (EC55989_0028).
8. Isopentenyl diphosphate <=> Dimethylallyl diphosphate (R01123, EC 5.3.3.2). Catalysed by isopentenyl-diphosphate Delta-isomerase: idi (EC55989_3175).

## Siroheme biosynthesis, glutamyl-tRNA => siroheme (module M00846, complete in this genome)
1. L-Glutamyl-tRNA(Glu) <=> (S)-4-Amino-5-oxopentanoate. Reaction R04109 (hemA), as in step 2 of module M00121.
2. (S)-4-Amino-5-oxopentanoate <=> 5-Aminolevulinate. Reaction R02272 (hemL), as in step 3 of module M00121.
3. 5-Aminolevulinate <=> Porphobilinogen. Reaction R00036 (hemB), as in step 4 of module M00121.
4. Porphobilinogen <=> Hydroxymethylbilane. Reaction R00084 (hemC), as in step 5 of module M00121.
5. Hydroxymethylbilane <=> Uroporphyrinogen III. Reaction R03165 (hemD), as in step 6 of module M00121.
6. Uroporphyrinogen III <=> Precorrin 2. 2 S-Adenosyl-L-methionine + Uroporphyrinogen III <=> 2 S-Adenosyl-L-homocysteine + Precorrin 2 (R03194, EC 2.1.1.107). Catalysed by uroporphyrin-III C-methyltransferase / precorrin-2 dehydrogenase / sirohydrochlorin ferrochelatase: cysG (EC55989_3774); uroporphyrin-III C-methyltransferase: hemX (EC55989_4273).
7. Precorrin 2 <=> Sirohydrochlorin. Precorrin 2 + NAD+ <=> Sirohydrochlorin + NADH + H+ (R03947, EC 1.3.1.76). Catalysed by uroporphyrin-III C-methyltransferase / precorrin-2 dehydrogenase / sirohydrochlorin ferrochelatase: cysG.
8. Sirohydrochlorin <=> Siroheme. Siroheme + 2 H+ <=> Fe2+ + Sirohydrochlorin (R02864, EC 4.99.1.4). Catalysed by uroporphyrin-III C-methyltransferase / precorrin-2 dehydrogenase / sirohydrochlorin ferrochelatase: cysG.

## Ubiquinone biosynthesis, O2-independent, prokaryotes, chorismate (+ polyprenyl-PP) => ubiquinol (module M00989, complete in this genome)
1. Chorismate <=> 4-Hydroxybenzoate. Reaction R01302 (ubiC), as in step 1 of module M00117.
2. 4-Hydroxybenzoate + all-trans-Polyprenyl diphosphate <=> 4-Hydroxy-3-polyprenylbenzoate. Reaction R05000 (ubiA), as in step 2 of module M00117.
3. 4-Hydroxy-3-polyprenylbenzoate <=> 2-Polyprenylphenol. Reaction R04985 (ubiD, ubiX, EC55989_3010), as in step 3 of module M00117.
4. 2-Polyprenylphenol <=> 2-Polyprenyl-6-hydroxyphenol. 2-Polyprenylphenol + Prephenate + Acceptor <=> 2-Polyprenyl-6-hydroxyphenol + Phenylpyruvate + CO2 + Reduced acceptor (R13439, EC 1.97.1.15). Catalysed by 2-(all-trans-polyprenyl)phenol 6-hydroxylase (prephenate) UbiU: yhbU (EC55989_3578); 2-(all-trans-polyprenyl)phenol 6-hydroxylase (prephenate) UbiV: yhbV (EC55989_3579).
5. 2-Polyprenyl-6-hydroxyphenol <=> 2-Polyprenyl-6-methoxyphenol. Reaction R08769 (ubiG), as in step 5 of module M00117.
6. 2-Polyprenyl-6-methoxyphenol <=> 2-Methoxy-6-all-trans-polyprenyl-1,4-benzoquinol. 2-Polyprenyl-6-methoxyphenol + Prephenate + Acceptor <=> 2-Methoxy-6-all-trans-polyprenyl-1,4-benzoquinol + Phenylpyruvate + CO2 + Reduced acceptor (R13440, EC 1.97.1.15). Catalysed by 2-(all-trans-polyprenyl)phenol 6-hydroxylase (prephenate) UbiU: yhbU; 2-(all-trans-polyprenyl)phenol 6-hydroxylase (prephenate) UbiV: yhbV.
7. 2-Methoxy-6-all-trans-polyprenyl-1,4-benzoquinol <=> 5-Methoxy-2-methyl-3-(all-trans-polyprenyl)benzene-1,4-diol. Reaction R09737 (ubiE), as in step 7 of module M00117.
8. 5-Methoxy-2-methyl-3-(all-trans-polyprenyl)benzene-1,4-diol <=> 3-Demethylubiquinol. 5-Methoxy-2-methyl-3-(all-trans-polyprenyl)benzene-1,4-diol + Prephenate + Acceptor <=> 3-Demethylubiquinol + Phenylpyruvate + CO2 + Reduced acceptor (R13441, EC 1.97.1.15). Catalysed by 2-(all-trans-polyprenyl)phenol 6-hydroxylase (prephenate) UbiU: yhbU; 2-(all-trans-polyprenyl)phenol 6-hydroxylase (prephenate) UbiV: yhbV.
9. 3-Demethylubiquinol <=> Ubiquinol. Reaction R12657 (ubiG), as in step 9 of module M00117.

## Shikimate pathway, phosphoenolpyruvate + erythrose-4P => chorismate (module M00022, complete in this genome)
1. Phosphoenolpyruvate + D-Erythrose 4-phosphate <=> 2-Dehydro-3-deoxy-D-arabino-heptonate 7-phosphate. Phosphoenolpyruvate + D-Erythrose 4-phosphate + H2O <=> 2-Dehydro-3-deoxy-D-arabino-heptonate 7-phosphate + Orthophosphate (R01826, EC 2.5.1.54). Catalysed by 3-deoxy-7-phosphoheptulonate synthase: aroG (EC55989_0733), aroH (EC55989_1872), aroF (EC55989_2890).
2. 2-Dehydro-3-deoxy-D-arabino-heptonate 7-phosphate <=> 3-Dehydroquinate. 2-Dehydro-3-deoxy-D-arabino-heptonate 7-phosphate <=> 3-Dehydroquinate + Orthophosphate (R03083, EC 4.2.3.4). Catalysed by 3-dehydroquinate synthase: aroB (EC55989_3794).
3. 3-Dehydroquinate <=> 3-Dehydroshikimate. 3-Dehydroquinate <=> 3-Dehydroshikimate + H2O (R03084, EC 4.2.1.10). Catalysed by 3-dehydroquinate dehydratase I: aroD (EC55989_1860).
4. 3-Dehydroshikimate <=> Shikimate. Shikimate + NADP+ <=> 3-Dehydroshikimate + NADPH + H+ (R02413, EC 1.1.1.25, 1.1.1.282). Catalysed by shikimate dehydrogenase: aroE (EC55989_3698); quinate/shikimate dehydrogenase: ydiB (EC55989_1859).
5. Shikimate <=> Shikimate 3-phosphate. ATP + Shikimate <=> ADP + Shikimate 3-phosphate (R02412, EC 2.7.1.71). Catalysed by shikimate kinase: aroL (EC55989_0397), aroK (EC55989_3795).
6. Shikimate 3-phosphate <=> 5-O-(1-Carboxyvinyl)-3-phosphoshikimate. Phosphoenolpyruvate + Shikimate 3-phosphate <=> Orthophosphate + 5-O-(1-Carboxyvinyl)-3-phosphoshikimate (R03460, EC 2.5.1.19). Catalysed by 3-phosphoshikimate 1-carboxyvinyltransferase: aroA (EC55989_0953).
7. 5-O-(1-Carboxyvinyl)-3-phosphoshikimate <=> Chorismate. 5-O-(1-Carboxyvinyl)-3-phosphoshikimate <=> Chorismate + Orthophosphate (R01714, EC 4.2.3.5). Catalysed by chorismate synthase: aroC (EC55989_2573).

## Tryptophan biosynthesis, chorismate => tryptophan (module M00023, complete in this genome)
1. Chorismate <=> Anthranilate. Chorismate + Ammonia <=> Anthranilate + Pyruvate + H2O (R00985, EC 4.1.3.27). Catalysed by anthranilate synthase component I: trpE (EC55989_1422); anthranilate synthase/phosphoribosyltransferase: trpD (EC55989_1421). Alternatively: Chorismate + L-Glutamine <=> Anthranilate + Pyruvate + L-Glutamate (R00986, EC 4.1.3.27). Catalysed by anthranilate synthase component I: trpE; anthranilate synthase/phosphoribosyltransferase: trpD.
2. Anthranilate <=> N-(5-Phospho-D-ribosyl)anthranilate. N-(5-Phospho-D-ribosyl)anthranilate + Diphosphate <=> Anthranilate + 5-Phospho-alpha-D-ribose 1-diphosphate (R01073, EC 2.4.2.18). Catalysed by anthranilate synthase/phosphoribosyltransferase: trpD.
3. N-(5-Phospho-D-ribosyl)anthranilate <=> 1-(2-Carboxyphenylamino)-1-deoxy-D-ribulose 5-phosphate (R03509, EC 5.3.1.24). Catalysed by indole-3-glycerol phosphate synthase / phosphoribosylanthranilate isomerase: trpC (EC55989_1420).
4. 1-(2-Carboxyphenylamino)-1-deoxy-D-ribulose 5-phosphate <=> Indoleglycerol phosphate. 1-(2-Carboxyphenylamino)-1-deoxy-D-ribulose 5-phosphate <=> Indoleglycerol phosphate + CO2 + H2O (R03508, EC 4.1.1.48). Catalysed by indole-3-glycerol phosphate synthase / phosphoribosylanthranilate isomerase: trpC.
5. Indoleglycerol phosphate <=> L-Tryptophan. L-Serine + Indoleglycerol phosphate <=> L-Tryptophan + D-Glyceraldehyde 3-phosphate + H2O (R02722, EC 4.2.1.20). Catalysed by tryptophan synthase alpha chain: trpA (EC55989_1418); tryptophan synthase beta chain: trpB (EC55989_1419).

## Glyoxylate cycle (module M00012, complete in this genome)
1. Acetyl-CoA + Oxaloacetate <=> Citrate. Citrate + CoA <=> Acetyl-CoA + H2O + Oxaloacetate (R00351, EC 2.3.3.1, 2.3.3.5). Catalysed by citrate synthase: gltA (EC55989_0703); 2-methylcitrate synthase: prpC (EC55989_0339).
2. Citrate <=> cis-Aconitate. Citrate <=> cis-Aconitate + H2O (R01325, EC 4.2.1.3). Catalysed by aconitate hydratase 2 / 2-methylisocitrate dehydratase: acnB (EC55989_0111); aconitate hydratase A / 2-methylisocitrate dehydratase: acnA (EC55989_1437).
3. cis-Aconitate <=> Isocitrate. Isocitrate <=> cis-Aconitate + H2O (R01900, EC 4.2.1.3). Catalysed by aconitate hydratase 2 / 2-methylisocitrate dehydratase: acnB; aconitate hydratase A / 2-methylisocitrate dehydratase: acnA.
4. Isocitrate <=> Glyoxylate. Isocitrate <=> Succinate + Glyoxylate (R00479, EC 4.1.3.1). Catalysed by isocitrate/methylisocitrate lyase: aceA (EC55989_4500).
5. Acetyl-CoA + Glyoxylate <=> (S)-Malate. (S)-Malate + CoA <=> Acetyl-CoA + H2O + Glyoxylate (R00472, EC 2.3.3.9). Catalysed by malate synthase: glcB (EC55989_3385), aceB (EC55989_4499).
6. (S)-Malate <=> Oxaloacetate. (S)-Malate + NAD+ <=> Oxaloacetate + NADH + H+ (R00342, EC 1.1.1.37). Catalysed by malate dehydrogenase: mdh (EC55989_3649).

## Threonine biosynthesis, aspartate => homoserine => threonine (module M00018, complete in this genome)
1. L-Aspartate <=> 4-Phospho-L-aspartate. ATP + L-Aspartate <=> ADP + 4-Phospho-L-aspartate (R00480, EC 2.7.2.4). Catalysed by aspartate kinase: lysC (EC55989_4512); bifunctional aspartokinase / homoserine dehydrogenase 1: thrA (EC55989_0002); bifunctional aspartokinase / homoserine dehydrogenase 2: metL (EC55989_4422).
2. 4-Phospho-L-aspartate <=> L-Aspartate 4-semialdehyde. L-Aspartate 4-semialdehyde + Orthophosphate + NADP+ <=> 4-Phospho-L-aspartate + NADPH + H+ (R02291, EC 1.2.1.11). Catalysed by aspartate-semialdehyde dehydrogenase: asd (EC55989_3843).
3. L-Aspartate 4-semialdehyde <=> L-Homoserine. L-Homoserine + NAD+ <=> L-Aspartate 4-semialdehyde + NADH + H+ (R01773, EC 1.1.1.3). Catalysed by bifunctional aspartokinase / homoserine dehydrogenase 1: thrA; bifunctional aspartokinase / homoserine dehydrogenase 2: metL. Alternatively: L-Homoserine + NADP+ <=> L-Aspartate 4-semialdehyde + NADPH + H+ (R01775, EC 1.1.1.3). Catalysed by bifunctional aspartokinase / homoserine dehydrogenase 1: thrA; bifunctional aspartokinase / homoserine dehydrogenase 2: metL.
4. L-Homoserine <=> O-Phospho-L-homoserine. ATP + L-Homoserine <=> ADP + O-Phospho-L-homoserine (R01771, EC 2.7.1.39). Catalysed by homoserine kinase: thrB (EC55989_0003).
5. O-Phospho-L-homoserine <=> L-Threonine. O-Phospho-L-homoserine + H2O <=> L-Threonine + Orthophosphate (R01466, EC 4.2.3.1). Catalysed by threonine synthase: thrC (EC55989_0004).

## Pantothenate biosynthesis, valine/L-aspartate => pantothenate (module M00119, complete in this genome)
1. L-Valine <=> 3-Methyl-2-oxobutanoic acid. Reaction R01214 (ilvE), as in step 5 of module M00019.
2. 3-Methyl-2-oxobutanoic acid <=> 2-Dehydropantoate. 5,10-Methylenetetrahydrofolate + 3-Methyl-2-oxobutanoic acid + H2O <=> Tetrahydrofolate + 2-Dehydropantoate (R01226, EC 2.1.2.11). Catalysed by 3-methyl-2-oxobutanoate hydroxymethyltransferase: panB (EC55989_0128).
3. 2-Dehydropantoate <=> (R)-Pantoate. (R)-Pantoate + NADP+ <=> 2-Dehydropantoate + NADPH + H+ (R02472, EC 1.1.1.169). Catalysed by 2-dehydropantoate 2-reductase: panE (EC55989_0436).
4. New starting compound: L-Aspartate <=> beta-Alanine. L-Aspartate <=> beta-Alanine + CO2 (R00489, EC 4.1.1.11, 4.1.1.15). Catalysed by aspartate 1-decarboxylase: panD (EC55989_0125); glutamate decarboxylase: gadB (EC55989_1625), gadA (EC55989_3962).
5. (R)-Pantoate + beta-Alanine <=> Pantothenate. ATP + (R)-Pantoate + beta-Alanine <=> AMP + Diphosphate + Pantothenate (R02473, EC 6.3.2.1). Catalysed by pantoate--beta-alanine ligase: panC (EC55989_0127).
